Methionine and cysteine metabolism in Bacteroides fragilis NCTC 9343
Subsystem of AGORA2 Bacteroides fragilis NCTC 9343, a genome-scale metabolic model of Bacteroides fragilis NCTC 9343, version 2.01. It holds 15 reactions and 21 genes.

- S-Adenosyl-L-homocysteine + H2O <=> Adenosine + L-homocysteine in the cytosol. Adenosylhomocysteinase (EC 3.3.1.1), encoded by 6666666.58860.peg.4488.
- O-Acetyl-L-homoserine + Reduced thioredoxin + thiosulfate(2-) <=> Acetate + H+ + L-homocysteine + Sulfite + Oxidized thioredoxin in the cytosol. O-Acetyl-L-homoserine acetate-lyase (EC 2.5.1.49), encoded by 6666666.58860.peg.1337 or 6666666.58860.peg.3505 or 6666666.58860.peg.922.
- O-Acetyl-L-serine + Reduced thioredoxin + thiosulfate(2-) <=> Acetate + L-cysteine + H+ + Sulfite + Oxidized thioredoxin in the cytosol. cysteine synthase (Thiosulfate) (EC 2.5.1.47), encoded by 6666666.58860.peg.3394 or 6666666.58860.peg.4585.
- L-Methionine Sulfoxide + Reduced thioredoxin <=> H2O + L-methionine + Oxidized thioredoxin in the cytosol. L-methionine-S-oxide reductase, reversible (EC 1.8.4.13, 1.8.4.14), encoded by 6666666.58860.peg.3534.
- ATP + H2O + L-methionine => S-Adenosyl-L-methionine + phosphate + Diphosphate in the cytosol. Methionine Adenosyltransferase (EC 2.5.1.6), encoded by 6666666.58860.peg.71.
- L-homocysteine + L-serine => L-cystathionine + H2O in the cytosol. Cystathionine Beta-Synthase (EC 4.2.1.22), encoded by 272559.17.3304_5.peg or 272559.17.4480_5.peg.
- 5-Methyltetrahydrofolate + L-homocysteine => H+ + L-methionine + 5,6,7,8-Tetrahydrofolate in the cytosol. Methionine Synthase (EC 2.1.1.13), encoded by 272559.17.2993.peg or 272559.17.3069.peg.
- S-Adenosyl-L-homocysteine + H2O <=> Adenine + S-Ribosyl-L-homocysteine in the cytosol. S-adenosylhomocysteine nucleosidase reversible (EC 3.2.2.9), encoded by 6666666.58860.peg.3559 and 6666666.58860.peg.3559.
- Acetyl-CoA + L-homoserine <=> O-Acetyl-L-homoserine + CoA in the cytosol. homoserine O-trans-acetylase (EC 2.3.1.31), encoded by 272559.17.537.peg.
- L-homoserine + Succinyl-CoA => CoA + O-Succinyl-L-homoserine in the cytosol. homoserine O-succinyltransferase (EC 2.3.1.46), encoded by 6666666.58860.peg.551.
- Hydrogen sulfide + O-Succinyl-L-homoserine => H+ + L-homocysteine + Succinate in the cytosol. O-succinylhomoserine lyase (H2S), irreversible (EC 4.2.99.9), encoded by 6666666.58860.peg.3505 or 6666666.58860.peg.922 or 6666666.58860.peg.1337.
- H2O + O-Succinyl-L-homoserine => 2-Oxobutanoate + H+ + Ammonium + Succinate in the cytosol. O-succinylhomoserine lyase (elimination), no gene assigned.
- Acetyl-CoA + L-serine => O-Acetyl-L-serine + CoA in the cytosol. Serine acetyltransferase (EC 2.3.1.30), encoded by 272559.17.1003_4.peg or 272559.17.1246_4.peg or 272559.17.2817_1.peg or 272559.17.4218_4.peg or 272559.17.96_1.peg.
- O-Acetyl-L-serine + Hydrogen sulfide => Acetate + L-cysteine + H+ in the cytosol. cysteine synthase (EC 2.5.1.47), encoded by 272559.17.3304_5.peg or 272559.17.4480_5.peg.
- L-serine => Ammonium + Pyruvate in the cytosol. L-Serine Ammonia-Lyase Ec:4.3.1.17, encoded by 6666666.58860.peg.1218.

Genes: 6666666.58860.peg.4488, 6666666.58860.peg.3559, 6666666.58860.peg.1337, 6666666.58860.peg.3505, 6666666.58860.peg.922, 272559.17.3304_5.peg, 272559.17.4480_5.peg, 6666666.58860.peg.3394, 6666666.58860.peg.4585, 272559.17.537.peg, 6666666.58860.peg.551, 6666666.58860.peg.71, 272559.17.2993.peg, 272559.17.3069.peg, 6666666.58860.peg.3534, 272559.17.1003_4.peg, 272559.17.1246_4.peg, 272559.17.2817_1.peg, 272559.17.4218_4.peg, 272559.17.96_1.peg, 6666666.58860.peg.1218